One subsystem of AGORA2 Salmonella enterica subsp enterica serovar Agona str 59 F 08, a genome-scale metabolic model of Salmonella enterica subsp enterica serovar Agona str 59 F 08, version 2.01: 3 reactions and 1 gene.

reaction | equation | compartment | EC | gene rule | PMID
3-fluorocyclohexadiene-cis,cis-1,2-diol-1-carboxylate:NAD+oxidoreductase (decarboxylating) | 3-Fluorocyclohexadiene-cis,cis-1,2-diol-1-carboxylate + NAD+ -> 3-Fluorocatechol + CO2 + NADH | cytosol | - | WP_001112174.1 | -
4-fluorocyclohexadiene-cis,cis-1,2-diol-1-carboxylate:NAD+oxidoreductase (decarboxylating) | 4-Fluorocyclohexadiene-cis,cis-1,2-diol-1-carboxylate + NAD+ <-> 4-Fluorocatechol + CO2 + NADH | cytosol | - | WP_001112174.1 | -
5-Fluorocyclohexadiene-cis,cis-1,2-diol-1-carboxylate:NAD+oxidoreductase (decarboxylating) | 5-Fluorocyclohexadiene-cis,cis-1,2-diol-1-carboxylate + NAD+ <-> 4-Fluorocatechol + CO2 + NADH | cytosol | - | WP_001112174.1 | -

Subsystem: Fluorobenzoate degradation